Methionine Metabolism in Gottschalkia acidurici 9a
Subsystem of EMBL GEMs Gottschalkia acidurici 9a, a genome-scale metabolic model of Gottschalkia acidurici 9a. It holds 18 reactions and 12 genes.
The model file names no subsystems; reactions are grouped by the subsystem or pathway that their identifiers have in BiGG, VMH, KEGG or MetaCyc, so a group may be only a fragment of its pathway.

1. Homoserine O trans acetylase, EC 2.3.1.31
   Acetyl-CoA + L-Homoserine <=> CoA + O Acetyl L homoserine  (cytosol)
   Genes: WP_014967926.1 or WP_041701590.1

2. O acetylhomoserine  thiol  lyase, EC 2.5.1.49
   Hydrogen sulfide + O Acetyl L homoserine => Acetate + H+ + L-Homocysteine  (cytosol)
   Genes: WP_014966622.1 or WP_014967319.1 or WP_014967926.1 or WP_014968229.1

3. Adenosylhomocysteinase, EC 3.3.1.1
   S-Adenosyl-L-homocysteine + H2O <=> Adenosine + L-Homocysteine  (cytosol)

4. Homocysteine S-methyltransferase, EC 2.1.1.10
   S-Adenosyl-L-methionine + L-Homocysteine => S-Adenosyl-L-homocysteine + H+ + L-Methionine  (cytosol)
   Genes: WP_014968673.1

5. S-adenosylhomocysteine nucleosidase, EC 3.2.2.9
   S-Adenosyl-L-homocysteine + H2O => Adenine + S-Ribosyl-L-homocysteine  (cytosol)
   Genes: WP_014967677.1

6. S-ribosylhomocysteine cleavage enzyme, EC 4.4.1.21
   S-Ribosyl-L-homocysteine => 4,5-dihydroxy-2,3-pentanedione + L-Homocysteine  (cytosol)
   Genes: WP_014967678.1

7. 4,5-dihydroxy-2,3-pentanedione cyclization (spontaneous)
   4,5-dihydroxy-2,3-pentanedione => H2O + 4-hydroxy-5-methyl-3(2H)-furanone  (cytosol)
   Genes: none (spontaneous)

8. Methionine synthase, EC 2.1.1.13
   5-Methyltetrahydrofolate + L-Homocysteine => H+ + L-Methionine + 5,6,7,8-Tetrahydrofolate  (cytosol)
   Genes: WP_014968661.1 or WP_014968662.1

9. Methionine adenosyltransferase, EC 2.5.1.6
   ATP + H2O + L-Methionine => S-Adenosyl-L-methionine + Phosphate + Diphosphate  (cytosol)
   Genes: WP_014966443.1

10. Cytosine 5 methyltransferase, EC 2.1.1.37
   S-Adenosyl-L-methionine + Cytosine <=> S-Adenosyl-L-homocysteine + H+ + 5-Methylcytosine  (cytosol)

11. Methionine g lyase, EC 4.4.1.11
   H2O + L-Methionine => 2-Oxobutanoate + Ammonium + Methanethiol  (cytosol)
   Genes: WP_014968229.1

12. Metb1, EC 2.5.1.48
   L-Cysteine + O Acetyl L homoserine => Acetate + L-Cystathionine + H+  (cytosol)
   Genes: WP_014968229.1

13. Cystathionine g lyase, EC 4.4.1.1
   L-Cystathionine + H2O => 2-Oxobutanoate + L-Cysteine + Ammonium  (cytosol)
   Genes: WP_014968229.1

14. O-succinylhomoserine lyase (L-cysteine), EC 2.5.1.48
   L-Cysteine + O-Succinyl-L-homoserine => L-Cystathionine + H+ + Succinate  (cytosol)
   Genes: WP_014967319.1 or WP_014968229.1

15. Cystathionine b-lyase, EC 4.4.1.8
   L-Cystathionine + H2O => L-Homocysteine + Ammonium + Pyruvate  (cytosol)
   Genes: WP_014967320.1

16. Homoserine O-succinyltransferase, EC 2.3.1.46
   L-Homoserine + Succinyl-CoA => CoA + O-Succinyl-L-homoserine  (cytosol)
   Genes: WP_041701590.1

17. O-succinylhomoserine lyase (H2S), EC 2.5.1.48
   Hydrogen sulfide + O-Succinyl-L-homoserine => H+ + L-Homocysteine + Succinate  (cytosol)
   Genes: WP_014967926.1 or WP_014968229.1

18. O succinylhomoserine lyase  elimination   reversible, EC 4.2.99.9
   H2O + O-Succinyl-L-homoserine => 2-Oxobutanoate + H+ + Ammonium + Succinate  (cytosol)
   Genes: WP_014968229.1

Genes: WP_014967677.1, WP_014966622.1, WP_014967319.1, WP_014967926.1, WP_014968229.1, WP_014967320.1, WP_014968673.1, WP_041701590.1, WP_014966443.1, WP_014968661.1, WP_014968662.1, WP_014967678.1